One subsystem of AGORA2 Acinetobacter haemolyticus NIPH 261, a genome-scale metabolic model of Acinetobacter haemolyticus NIPH 261, version 2.01: 12 reactions and 14 genes.

1. Acetoacetyl Coenzyme A:Acetate Coa-Transferase, EC 6.2.1.16
   Acetoacetate + ATP + CoA => Acetoacetyl-CoA + AMP + Diphosphate  (cytosol)
   Genes: g.31235.CDS.233 or (unknown gene and (g.31235.CDS.690 or g.31235.CDS.3056 or g.31235.CDS.233))
   Rhea 16120; KEGG R01357; MetaNetX MNXR95136

2. 2-Hydroxybutane-1,2,4-tricarboxylate hydro-lyase
   Homocitrate <=> H2O + cis-Homoaconitate (iAF692)  (cytosol)
   Genes: g.31235.CDS.1444
   MetaNetX MNXR3441

3. 3-Oxopropanoate:NADP+ oxidoreductase (decarboxylating, CoA-acetylating)
   CoA + 3-oxopropanoate + NADP+ <=> H+ + Malonyl-CoA + NADPH  (cytosol)
   Genes: g.31235.CDS.943
   MetaNetX MNXR8994

4. Malonyl CoA pyruvate carboxytransferase
   Malonyl-CoA + Pyruvate <=> Acetyl-CoA + Oxaloacetate  (cytosol)
   Genes: g.31235.CDS.1837
   MetaNetX MNXR14578

5. 2-Methylcitrate Synthase, EC 2.3.3.5
   H2O + Oxaloacetate + Propanoyl-CoA => 2-methylcitrate(3-) + CoA + H+  (cytosol)
   Genes: g.31235.CDS.3181
   Rhea 23783; KEGG R00931; MetaNetX MNXR101417

6. 2-methylcitrate dehydratase, EC 4.2.1.79
   2-methylcitrate(3-) => (Z)-but-2-ene-1,2,3-tricarboxylate + H2O  (cytosol)
   Genes: g.31235.CDS.3118
   MetaNetX MNXR33677

7. 2-Methylisocitrate Dehydratase, EC 4.2.1.99
   (Z)-but-2-ene-1,2,3-tricarboxylate + H2O <=> (2S,3R)-3-hydroxybutane-1,2,3-tricarboxylate  (cytosol)
   Genes: g.31235.CDS.2101
   MetaNetX MNXR3548

8. methylisocitrate lyase, EC 4.1.3.30
   (2S,3R)-3-hydroxybutane-1,2,3-tricarboxylate <=> Pyruvate + Succinate  (cytosol)
   Genes: g.31235.CDS.3004
   MetaNetX MNXR3442

9. S 2 Methyl 3 oxopropanoyl CoA pyruvate carboxyltransferase
   (S)-methylmalonyl-CoA(5-) + Pyruvate <=> Oxaloacetate + Propanoyl-CoA  (cytosol)
   Genes: g.31235.CDS.1837
   MetaNetX MNXR84576

10. Phosphate acetyltransferase, EC 2.3.1.8
   phosphate + Propanoyl-CoA => CoA + Propanoyl phosphate  (cytosol)
   Genes: g.31235.CDS.798
   MetaNetX MNXR4501

11. Propionate kinase, EC 2.7.2.1
   ADP + Propanoyl phosphate <=> ATP + Propionate  (cytosol)
   Genes: g.31235.CDS.173
   MetaNetX MNXR4375

12. Acetate Coenzyme A Ligase (ADP-Forming), EC 6.2.1.13
   ATP + CoA + Propionate => ADP + phosphate + Propanoyl-CoA  (cytosol)
   Genes: (g.31235.CDS.3025 or g.31235.CDS.678) and unknown gene
   MetaNetX MNXR95221

Genes: g.31235.CDS.233, g.31235.CDS.690, g.31235.CDS.3056, g.31235.CDS.3025, g.31235.CDS.678, g.31235.CDS.1837, g.31235.CDS.3118, g.31235.CDS.1444, g.31235.CDS.3004, g.31235.CDS.3181, g.31235.CDS.2101, g.31235.CDS.943, g.31235.CDS.173, g.31235.CDS.798

Subsystem: Propanoate metabolism